GCA_001025215.1 (dienerlab/2026_strain_course): L-histidine biosynthesis
Organism: an organism or community that the file does not name
11 reactions and 9 genes.

- ATP + PRPP → PPi + H+ + Phosphoribosyl-ATP in the cytosol. 1-(5-phospho-D-ribosyl)-ATP:diphosphate phospho-alpha-D-ribosyl-transferase (EC 2.4.2.17), encoded by AP012330_1_978. KEGG R01071; MetaNetX MNXR96132.
- H2O + Phosphoribosyl-ATP → PPi + 2 H+ + Phosphoribosyl-AMP in the cytosol. Phosphoribosyl-ATP pyrophosphohydrolase (EC 3.6.1.31), no gene assigned. KEGG R04035; MetaNetX MNXR103155.
- H2O + Phosphoribosyl-AMP ⇌ phosphoribosylformiminoaicar-phosphate in the cytosol. 1-(5-phospho-D-ribosyl)-AMP 1,6-hydrolase (EC 3.5.4.19), encoded by AP012330_1_985. KEGG R04037; MetaNetX MNXR103154.
- H+ + phosphoribosylformiminoaicar-phosphate ⇌ phosphoribulosylformimino-AICAR-phosphate in the cytosol. N-(5'-Phospho-D-ribosylformimino)-5-amino-1- (5''-phospho-D-ribosyl)-4-imidazolecarboxamide ketol-isomerase (EC 5.3.1.16), encoded by AP012330_1_1288. KEGG R04640; MetaNetX MNXR103169.
- 2 H+ + L-Glutamate + D-erythro-imidazol-glycerol-phosphate + AICAR ⇌ L-Glutamine + phosphoribulosylformimino-AICAR-phosphate in the cytosol. Imidazole-glycerol-3-phosphate synthase (EC 4.3.2.10), encoded by AP012330_1_1289 and AP012330_1_986. KEGG R04558; MetaNetX MNXR100811.
- H2O + L-histidinol-phosphate → Phosphate + L-Histidinol in the cytosol. L-Histidinol-phosphate phosphohydrolase (EC 3.1.3.15), encoded by AP012330_1_594. KEGG R03013; MetaNetX MNXR100642.
- H2O + 2 NAD + L-Histidinol → 3 H+ + 2 NADH + L-Histidine in the cytosol. L-Histidinol:NAD+ oxidoreductase (EC 1.1.1.23), encoded by AP012330_1_1293. KEGG R01158; MetaNetX MNXR100587.
- NAD + L-Histidinol ⇌ H+ + NADH + L-Histidinal in the cytosol. L-Histidinol:NAD+ oxidoreductase (EC 1.1.1.23), encoded by AP012330_1_1293. KEGG R03012; MetaNetX MNXR107887.
- H2O + NAD + L-Histidinal → 2 H+ + NADH + L-Histidine in the cytosol. L-Histidinal:NAD+ oxidoreductase (EC 1.1.1.23), encoded by AP012330_1_1293. KEGG R01163; MetaNetX MNXR106847.
- 2-Oxoglutarate + L-histidinol-phosphate ⇌ L-Glutamate + imidazole acetol-phosphate in the cytosol. 5-Amino-2-oxopentanoate:2-oxoglutarate aminotransferase (EC 2.6.1.9), encoded by AP012330_1_1292. KEGG R03243; MetaNetX MNXR95852.
- D-erythro-imidazol-glycerol-phosphate → H2O + imidazole acetol-phosphate in the cytosol. D-erythro-1-(Imidazol-4-yl)glycerol 3-phosphate hydro-lyase (EC 4.2.1.19), encoded by AP012330_1_1291. KEGG R03457; MetaNetX MNXR100813.

Genes: AP012330_1_978, AP012330_1_1293, AP012330_1_594, AP012330_1_1292, AP012330_1_1291, AP012330_1_985, AP012330_1_1289, AP012330_1_986, AP012330_1_1288